Membrane bioenergetics in an organism or community that the file does not name
Subsystem of SRR9220556.asm1 (Gibbons-Lab/2021_microbiome_course_data), a genome-scale metabolic model of an organism or community that the file does not name. It holds 5 reactions and 17 genes.
The model file names no subsystems; reactions are grouped by the subsystem or pathway that their identifiers have in BiGG, VMH, KEGG or MetaCyc, so a group may be only a fragment of its pathway.

1. Menaquinol oxidase  71 protons (CYTB_B2)
   2 H+ [cytosol] + Menaquinol 7 [cytosol] + 0.5 O2 [cytosol] → H2O [cytosol] + 2 H+ [extracellular space] + Menaquinone 7 [cytosol]
   Genes: (k141_146_68 and k141_146_69) or (k141_42_38 and k141_42_39) or (k141_18_58 and k141_33_48 and k141_33_49 and k141_42_39)

2. Menauinol oxidase  72 protons (CYTB_B3)
   4 H+ [cytosol] + Menaquinol 7 [cytosol] + 0.5 O2 [cytosol] → H2O [cytosol] + 4 H+ [extracellular space] + Menaquinone 7 [cytosol]
   Genes: k141_146_67 and k141_146_68 and k141_146_69

3. FMN reductase  NADPH dependent (FMNRy)
   FMN C17H19N4O9P + H+ + Nicotinamide adenine dinucleotide phosphate - reduced → Flavin mononucleotide reduced C17H21N4O9P + Nicotinamide adenine dinucleotide phosphate  (cytosol)
   Genes: k141_33_13

4. Heme O synthase (HEMEOS_1), EC 2.5.1.-
   Farnesyl diphosphate + H2O + Protoheme → Heme O C49H56FeN4O5 + Diphosphate  (cytosol)
   Genes: k141_146_71

5. Nitrate reductase (NTR3B)
   2 H+ [cytosol] + Menaquinol 7 [cytosol] + Nitrate [cytosol] → H2O [cytosol] + 2 H+ [extracellular space] + Menaquinone 7 [cytosol] + Nitrite [cytosol]
   Genes: k141_49_28 or (k141_129_9 and k141_49_28) or (k141_10_12 and k141_159_44 and k141_159_47) or (k141_159_45 and k141_159_46 and k141_159_47)

Genes: k141_146_68, k141_146_69, k141_42_38, k141_42_39, k141_18_58, k141_33_48, k141_33_49, k141_146_67, k141_33_13, k141_146_71, k141_49_28, k141_129_9, k141_10_12, k141_159_44, k141_159_47, k141_159_45, k141_159_46